Cardiolipin Biosynthesis CL(a-13:0/a-13:0/a-17:0/i-22:0) (SMP0043713, PW044617)

Organism: Homo sapiens
Category: Disease

Summary:
Cardiolipin (CL) is an important component of the inner mitochondrial membrane where it constitutes about 20% of the total lipid composition. It is essential for the optimal function of numerous enzymes that are involved in mitochondrial energy metabolism. (Wikipedia) Cardiolipin biosynthesis occurs mainly in the mitochondria, but there also exists an alternative synthesis route for CDP-diacylglycerol that takes place in the endoplasmic reticulum. This second route may supplement this pathway. All membrane-localized enzymes are coloured dark green in the image. First, dihydroxyacetone phosphate (or glycerone phosphate) from glycolysis is used by the cytosolic enzyme glycerol-3-phosphate dehydrogenase [NAD(+)] to synthesize sn-glycerol 3-phosphate. Second, the mitochondrial outer membrane enzyme glycerol-3-phosphate acyltransferase esterifies an acyl-group to the sn-1 position of sn-glycerol 3-phosphate to form 1-acyl-sn-glycerol 3-phosphate (lysophosphatidic acid or LPA). Third, the enzyme 1-acyl-sn-glycerol-3-phosphate acyltransferase converts LPA into phosphatidic acid (PA or 1,2-diacyl-sn-glycerol 3-phosphate) by esterifying an acyl-group to the sn-2 position of the glycerol backbone. PA is then transferred to the inner mitochondrial membrane to continue cardiolipin synthesis. Fourth, magnesium-dependent phosphatidate cytidylyltransferase catalyzes the conversion of PA into CDP-diacylglycerol. Fifth, CDP-diacylglycerol--glycerol-3-phosphate 3-phosphatidyltransferase synthesizes phosphatidylglycerophosphate (PGP). Sixth, phosphatidylglycerophosphatase and protein-tyrosine phosphatase dephosphorylates PGP to form phosphatidylglycerol (PG). Last, cardiolipin synthase catalyzes the synthesis of cardiolipin by transferring a phosphatidyl group from a second CDP-diacylglycerol to PG. It requires a divalent metal cation cofactor. Newly synthesized cardiolipins undergo remodeling, a process carried out by the enzyme tafazzin. A mutated tafazzin gene disrupts this post-synthetic remodeling and causes Barth syndrome (BTHS), an X-linked human disease (PMID: 16973164). BTHS patients seem to lack acyl specificity and consequently, many potential cardiolipin species can exist (PMID: 16226238).

Steps:
1. NADH + Dihydroxyacetone phosphate + Hydrogen Ion => NAD + Glycerol 3-phosphate; catalyst: Glycerol-3-phosphate dehydrogenase [NAD(+)], cytoplasmic (GPD1)
2. Anteisotridecanoyl-CoA + Glycerol 3-phosphate => Coenzyme A + LPA(a-13:0/0:0); catalyst: Glycerol-3-phosphate acyltransferase 1, mitochondrial (GPAM)
3. Anteisotridecanoyl-CoA + LPA(a-13:0/0:0) => Coenzyme A + PA(a-13:0/a-13:0); catalyst: 1-acyl-sn-glycerol-3-phosphate acyltransferase epsilon (AGPAT5)
4. Cytidine triphosphate + PA(a-13:0/a-13:0) => CDP-DG(a-13:0/a-13:0) + Pyrophosphate; catalyst: Phosphatidate cytidylyltransferase 2 (CDS2); EC 2.7.7.41
5. CDP-DG(a-13:0/a-13:0) + Glycerol 3-phosphate => Cytidine monophosphate + PGP(a-13:0/a-13:0); catalyst: CDP-diacylglycerol--glycerol-3-phosphate 3-phosphatidyltransferase, mitochondrial (PGS1); EC 2.7.8.5
6. Water + PGP(a-13:0/a-13:0) => Phosphate + PG(a-13:0/a-13:0); catalyst: Phosphatidylglycerophosphatase and protein-tyrosine phosphatase 1 (PTPMT1)
7. CDP-DG(a-17:0/i-22:0) + PG(a-13:0/a-13:0) => Cytidine monophosphate + CL(a-13:0/a-13:0/a-17:0/i-22:0); catalyst: Cardiolipin synthase (CRLS1)

Linked pathways:
Glycolysis via Dihydroxyacetone phosphate

Proteins:
Phosphatidate cytidylyltransferase 2 (CDS2, O95674); Cardiolipin synthase (CRLS1, Q9UJA2); CDP-diacylglycerol--glycerol-3-phosphate 3-phosphatidyltransferase, mitochondrial (PGS1, Q32NB8); Glycerol-3-phosphate acyltransferase 1, mitochondrial (GPAM, Q9HCL2); Glycerol-3-phosphate dehydrogenase [NAD(+)], cytoplasmic (GPD1, P21695); Phosphatidylglycerophosphatase and protein-tyrosine phosphatase 1 (PTPMT1, Q8WUK0); 1-acyl-sn-glycerol-3-phosphate acyltransferase epsilon (AGPAT5, Q9NUQ2)

Metabolites:
Anteisotridecanoyl-CoA; CDP-DG(a-13:0/a-13:0); CDP-DG(a-17:0/i-22:0); CL(a-13:0/a-13:0/a-17:0/i-22:0); Coenzyme A; Cytidine monophosphate; Cytidine triphosphate; Dihydroxyacetone phosphate; Glycerol 3-phosphate; Hydrogen Ion; LPA(a-13:0/0:0); NAD; NADH; PA(a-13:0/a-13:0); PG(a-13:0/a-13:0); PGP(a-13:0/a-13:0); Phosphate; Pyrophosphate; Water

References:
PMID 16678169, PMID 21173190, PMID 22409430, PMID 18238778, PMID 16460752, PMID 24549054, PMID 7772607, PMID 14702039, PMID 17974005